chitin derivatives degradation in an organism or community that the file does not name
Subsystem of L_lactis_310 (DriesClose/Validation-PaRMMoSaHN), a genome-scale metabolic model of an organism or community that the file does not name. It holds 7 reactions and 4 genes.

- ATP + N-Acetyl-D-glucosamine → H+ + ADP + N-Acetyl-D-glucosamine 6-phosphate in the cytosol. ATP:N-acetyl-D-glucosamine 6-phosphotransferase (EC 2.7.1.59), encoded by MAHDIM_11645. KEGG R01201; MetaNetX MNXR95249.
- H2O + N-Acetyl-D-glucosamine 6-phosphate → Acetate + D-Glucosamine phosphate in the cytosol. N-Acetyl-D-glucosamine-6-phosphate amidohydrolase (EC 3.5.1.25, 3.5.1.80), encoded by MAHDIM_07595. KEGG R02059; MetaNetX MNXR95528.
- H2O + N-Acetyl-D-galactosamine 6-phosphate ⇌ Acetate + D-Galactosamine 6-phosphate in the cytosol. N-Acetyl-D-galactosamine 6-phosphate amidohydrolase (EC 3.5.1.25, 3.5.1.80), encoded by MAHDIM_07595. KEGG R05168; MetaNetX MNXR109369.
- H2O + D-Glucosamine phosphate → NH3 + D-fructose-6-phosphate in the cytosol. D-glucosamine-6-phosphate aminohydrolase (ketol isomerizing) (EC 3.5.99.6, 5.3.1.10), encoded by MAHDIM_08535. KEGG R00765; MetaNetX MNXR99905.
- H2O + D-Glucosamine phosphate → NH3 + 6-O-phosphonato-beta-D-fructofuranose in the cytosol. D-glucosamine-6-phosphate aminohydrolase (ketol isomerizing) (EC 3.5.99.6, 5.3.1.10), encoded by MAHDIM_08535.
- N-Acetyl-D-glucosamine 6-phosphate ⇌ N-Acetyl-D-glucosamine1-phosphate in the cytosol. N-Acetyl-D-glucosamine 1-phosphate 1,6-phosphomutase (EC 5.4.2.3, 2.7.5.2), encoded by MAHDIM_02760.
- ATP + N-Acetyl-beta-D-glucosamine → H+ + ADP + N-Acetyl-D-glucosamine 6-phosphate in the cytosol. ATP:N-acetyl-D-glucosamine 6-phosphotransferase (EC 2.7.1.59), encoded by MAHDIM_11645.